AUG15_reduced_model_CF_ZeLa_P2_Bio146 (LewisLabUCSD/iCHO3K): PENTOSE PHOSPHATE PATHWAY
Organism: an organism or community that the file does not name
28 reactions and 29 genes.

reaction | equation | compartment | EC | gene rule | PMID
5-dehydro-D-gluconate reductase | NADP+ + d-gluconate ⇌ H+ + NADPH + 5-dehydro-d-gluconate | cytosol | 1.1.1, 1.1.1.69 | - | -
GapFill-R01738 | NAD+ + d-gluconate ⇌ H+ + NADH + 5-dehydro-d-gluconate | cytosol | - | Akr1b1 or Akr1b8 | -
Gluconokinase | atp c10h12n5o13p3 [cytosol] + d-gluconate [cytosol] ⇌ H+ [cytosol] + adp c10h12n5o10p2 [cytosol] + 6-phospho-d-gluconate [endoplasmic reticulum] | several | - | Idnk or LOC103158792 | -
phosphogluconate dehydrogenase, endoplasmic reticulum | 6-phospho-d-gluconate + NADP+ → co2 + NADPH + d-ribulose 5-phosphate(2-) | endoplasmic reticulum | 1.1.1.351, 1.1.1.44 | Pgd | -
D-Ribose-5-phosphate ketol-isomerase Pentose phosphate pathway EC:5.3.1.6 | alpha-d-ribose 5-phosphate ⇌ d-ribulose 5-phosphate(2-) | endoplasmic reticulum | 5.3.1.6 | LOC100763768 or Rpia or LOC100774704 | -
glucose-6-phosphate dehydrogenase, endoplasmic reticulum | d-glucose 6-phosphate + NAD+ ⇌ H+ + 6-phospho-d-glucono-1,5-lactone + NADH | endoplasmic reticulum | - | H6pd or G6pd | -
glucose 6-phosphate dehydrogenase, endoplasmic reticulum | d-glucose 6-phosphate + NADP+ ⇌ H+ + 6-phospho-d-glucono-1,5-lactone + NADPH | endoplasmic reticulum | - | H6pd or G6pd | -
6-phosphogluconolactonase, endoplasmic reticulum | h2o + 6-phospho-d-glucono-1,5-lactone → H+ + 6-phospho-d-gluconate | endoplasmic reticulum | 3.1.1.31 | H6pd | -
Glucose 6-Phosphate Dehydrogenase | 3 NADP+ + 3 d-glucose 6-phosphate → 3 H+ + 3 NADPH + 3 6-phospho-d-glucono-1,5-lactone | cytosol | 1.1.1.363, 1.1.1.49 | G6pd | -
6-phosphogluconolactonase | h2o + 6-phospho-d-glucono-1,5-lactone → H+ + 6-phospho-d-gluconate | cytosol | 3.1.1.31 | Pgls | -
GAUGE-R10221 | NAD+ + 6-phospho-d-gluconate ⇌ NADH + co2 + d-ribulose 5-phosphate(2-) | cytosol | - | Pgd | -
ribulose 5-phosphate 3-epimerase | d-ribulose 5-phosphate(2-) ⇌ d-xylulose 5-phosphate(2-) | cytosol | 5.1.3.1 | Rpe | -
transketolase | alpha-d-ribose 5-phosphate + d-xylulose 5-phosphate(2-) ⇌ glyceraldehyde 3-phosphate + sedoheptulose 7-phosphate | cytosol | 2.2.1.1 | Tktl1 or Tkt or Tktl2 | -
transaldolase | glyceraldehyde 3-phosphate + sedoheptulose 7-phosphate ⇌ d-fructose 6-phosphate + d-erythrose 4-phosphate | cytosol | 2.2.1.2 | Taldo1 or LOC100773203 | -
transketolase | d-xylulose 5-phosphate(2-) + d-erythrose 4-phosphate ⇌ d-fructose 6-phosphate + glyceraldehyde 3-phosphate | cytosol | 2.2.1.1 | Tktl1 or Tkt or Tktl2 | -
ribose-5-phosphate isomerase | alpha-d-ribose 5-phosphate ⇌ d-ribulose 5-phosphate(2-) | cytosol | 5.3.1.6 | LOC100763768 or Rpia or LOC100774704 | -
phosphogluconate dehydrogenase | NADP+ + 6-phospho-d-gluconate → co2 + NADPH + d-ribulose 5-phosphate(2-) | cytosol | 1.1.1.351, 1.1.1.44 | Pgd | -
L-gulonate 3-dehydrogenase | NAD+ + l-gulonate ⇌ H+ + NADH + 3-dehydro-l-gulonate | cytosol | 1.1.1.45 | Cryl1 | -
dehydro-L-gulonate decarboxylase | H+ + 3-dehydro-l-gulonate → co2 + l-xylulose | cytosol | 4.1.1.34 | - | -
xylulose reductase | H+ + NADPH + l-xylulose ⇌ NADP+ + xylitol c5h12o5 | cytosol | 1.1.1.10 | Dcxr | -
Xylitol:NADP+ Oxidoreductase | H+ + NADPH + aldehydo-d-xylose ⇌ NADP+ + xylitol c5h12o5 | cytosol | - | Akr1b1 or Akr1b8 or LOC100757262 or LOC100758120 | -
xylitol dehydrogenase (D-xyulose-forming) | NAD+ + xylitol c5h12o5 ⇌ H+ + NADH + d-xylulose | cytosol | - | - | -
xylulokinase | atp c10h12n5o13p3 + d-xylulose → H+ + adp c10h12n5o10p2 + d-xylulose 5-phosphate(2-) | cytosol | 2.7.1.17 | Xylb | -
phosphopentomutase | alpha-d-ribose 1-phosphate ⇌ alpha-d-ribose 5-phosphate | cytosol | 5.4.2, 5.4.2.2, 5.4.2.7 | Pgm1 or Pgm2 | -
phosphoribosylpyrophosphate synthetase | atp c10h12n5o13p3 + alpha-d-ribose 5-phosphate ⇌ amp c10h12n5o7p + H+ + 5-phospho-alpha-d-ribose 1-diphosphate | cytosol | 2.7.6.1 | Prps2 or LOC100759137 or Prps1 or LOC100762070 | -
2-Deoxy-D-ribose 1-phosphate 1,5-phosphomutase Pentose phosphate pathway EC:5.4.2.7 | 2-deoxy-d-ribose 1-phosphate ⇌ 2-deoxy-d-ribose 5-phosphate | cytosol | - | Pgm2 | -
deoxyribose-phosphate aldolase | 2-deoxy-d-ribose 5-phosphate → acetaldehyde + glyceraldehyde 3-phosphate | cytosol | 4.1.2.4 | Dera | -
Gluconokinase | atp c10h12n5o13p3 + d-gluconate → H+ + adp c10h12n5o10p2 + 6-phospho-d-gluconate | cytosol | - | Idnk or LOC103158792 | -